One subsystem of Roseburia_intestinalis_M50/1_SEED_model (LuisSoares/MMinte), a genome-scale metabolic model of Roseburia intestinalis M50/1: 4 reactions and 4 genes.
The model file names no subsystems; reactions are grouped by the subsystem or pathway that their identifiers have in BiGG, VMH, KEGG or MetaCyc, so a group may be only a fragment of its pathway.

1. rxn04779, EC 3.5.4.-
   H2O + H+ + Cyromazine ⇌ NH3 + N-Cyclopropylammeline  (cytosol_0)
   Genes: fig|657315.3.peg.587

2. rxn04780, EC 3.5.4.-
   H2O + H+ + N-Cyclopropylammeline ⇌ NH3 + N-Cyclopropylammelide  (cytosol_0)
   Genes: fig|657315.3.peg.587

3. rxn04781, EC 3.5.4.-
   H2O + H+ + N-Cyclopropylammelide ⇌ Cyanuric acid + Cyclopropylamine  (cytosol_0)
   Genes: fig|657315.3.peg.587

4. biuret amidohydrolase, EC 3.5.1.84
   H2O + Biuret ⇌ NH3 + Allophanate  (cytosol_0)
   Genes: fig|657315.3.peg.1657 or fig|657315.3.peg.3926 or RefSeq.657315.3.FP929049.CDS.2819210.2819686.rev

Genes: fig|657315.3.peg.587, fig|657315.3.peg.1657, fig|657315.3.peg.3926, RefSeq.657315.3.FP929049.CDS.2819210.2819686.rev

Subsystem: Atrazine degradation